One subsystem of TBepi2057 (joshamilton/Hamilton_acI_2017), a genome-scale metabolic model of an organism or community that the file does not name: 6 reactions and 6 genes.
The model file names no subsystems; reactions are grouped by the subsystem or pathway that their identifiers have in BiGG, VMH, KEGG or MetaCyc, so a group may be only a fragment of its pathway.

reaction | equation | compartment | EC | gene rule | PMID
Acetyl-CoA:D-glucosamine-1-phosphate N-acetyltransferase | D-Glucosamine1-phosphate → N-Acetyl-D-glucosamine1-phosphate | cytosol | 2.3.1.157 | (TBepi2057_CDS_1652 or TBepi2057_CDS_1938) and (TBepi2057_CDS_1652 or TBepi2057_CDS_1938) | -
UTP:N-acetyl-alpha-D-glucosamine-1-phosphate uridylyltransferase | UTP + N-Acetyl-D-glucosamine1-phosphate ⇌ UDP-N-acetylglucosamine | cytosol | 2.7.7.23 | (TBepi2057_CDS_1652 or TBepi2057_CDS_1938) and (TBepi2057_CDS_1652 or TBepi2057_CDS_1938) | -
Phosphoenolpyruvate:UDP-N-acetyl-D-glucosamine | UDP-N-acetylglucosamine + Phosphoenolpyruvate ⇌ UDP-N-acetylglucosamine enolpyruvate | cytosol | 2.5.1.7 | TBepi2057_CDS_1676 | -
UDP-N-acetylmuramate:NADP+ oxidoreductase | UDP-MurNAc ⇌ UDP-N-acetylglucosamine enolpyruvate | cytosol | 1.1.1.158, 1.3.1.98 | TBepi2057_CDS_1336 | -
UDP-N-acetyl-D-glucosamine 4-epimerase | UDP-N-acetylglucosamine ⇌ UDP-N-acetyl-D-galactosamine | cytosol | 5.1.3.2, 5.1.3.7 | TBepi2057_CDS_1297 | -
D-Glucosamine 1-phosphate 1,6-phosphomutase | D-Glucosamine1-phosphate ⇌ D-Glucosamine phosphate | cytosol | 5.4.2.10 | TBepi2057_CDS_1899 | -

Subsystem: Amino sugar and nucleotide sugar metabolism